iCTH669 (maranasgroup/ctRBA): Purine metabolism
Organism: an organism or community that the file does not name
8 reactions and 24 genes.
The model file names no subsystems; reactions are grouped by the subsystem or pathway that their identifiers have in BiGG, VMH, KEGG or MetaCyc, so a group may be only a fragment of its pathway.

reaction | equation | compartment | EC | gene rule | PMID
PRAICL: 1-(5-phospho-D-ribosyl)-5-amino-4-imidazolecarboxylate carboxy-lyase | AIR_c + CO2_c => 5 Phosphoribosyl 4 carboxy 5 aminoimidazole c + H plus c | cytosol | 4.1.1.21 | GenBank_phosphoribosylaminoimidazole_carboxylase,_catalytic_subunit_Clo1313_1008 | -
vATPS: v-type ATPase | ATP_c [cytosol] + H2O_c [cytosol] + 3 H plus c [cytosol] => ADP_c [cytosol] + 4 H plus e [extracellular space] + Phosphate_c [cytosol] | several | 3.6.1.3, 3.6.1.5, 3.6.1.8, 3.6.1.15, 7.1.2.2 | GenBank_hypothetical_protein_Clo1313_2934 and GenBank_V__type_ATPase_116_kDa_subunit_Clo1313_2935 and GenBank_H+transporting_two__sector_ATPase_C_subunit_Clo1313_2936 and GenBank_H+transporting_two__sector_ATPase_E_subunit_Clo1313_2937 and GenBank_H+transporting_two__sector_ATPase_C_AC39_subunit_Clo1313_2938 and GenBank_Vacuolar_H+transporting_two__sector_ATPase_F_subunit_Clo1313_2939 and GenBank_H+transporting_two__sector_ATPase_alpha/beta_subunit_central_region_Clo1313_2940 and GenBank_H+transporting_two__sector_ATPase_alpha/beta_subunit_central_region_Clo1313_2941 and GenBank_V__type_ATPase,_D_subunit_Clo1313_2942 | -
FATPase: proton transport via f-type atpase | 3 ADP_c [cytosol] + 10 H plus e [extracellular space] + 3 Phosphate_c [cytosol] => 3 ATP_c [cytosol] + 3 H2O_c [cytosol] + 9 H plus c [cytosol] | several | 3.6.1.3, 3.6.1.5, 3.6.1.8, 3.6.1.15, 7.1.2.2 | GenBank_ATP_synthase_F0,_A_subunit_Clo1313_0189 and GenBank_ATP_synthase_F0,_C_subunit_Clo1313_0190 and GenBank_ATP_synthase_F0,_B_subunit_Clo1313_0191 and GenBank_ATP_synthase_F1,_delta_subunit_Clo1313_0192 and GenBank_ATP_synthase_F1,_alpha_subunit_Clo1313_0193 and GenBank_ATP_synthase_F1,_gamma_subunit_Clo1313_0194 and GenBank_ATP_synthase_F1,_beta_subunit_Clo1313_0195 and GenBank_ATP_synthase_F1,_epsilon_subunit_Clo1313_0196 | -
NDPK9: ATP:IDP phosphotransferase | ATP_c + IDP_c <=> ADP_c + ITP_c | cytosol | 2.7.4.6 | GenBank_Nucleoside__diphosphate_kinase_Clo1313_1508 | -
R00182: AMP phosphoribohydrolase | AMP_c + H2O_c <=> Adenine_c + ribose 5 phosphate c | cytosol | 3.2.2.4, 3.2.2.10, 3.2.2.- | GenBank_DNA__apurinic_or_apyrimidinic_site_lyase_Clo1313_2726 | -
GUAD_1: Guanine deaminase | Guanine_c + H2O_c + H plus c => NH3_c + xanthine | cytosol | 3.5.4.3 | GenBank_CMP/dCMP_deaminase_zinc__binding_protein_Clo1313_0098 | -
ADPT2: Adenine phosphoribosyltransferase | AICAR_c + H plus c + PPi_c <=> 5-Amino-4-imidazolecarboxyamide + 5-Phospho-alpha-D-ribose 1-diphosphate | cytosol | 2.4.2.7 | GenBank_D__tyrosyl__tRNATyr_deacylase_Clo1313_0910 or GenBank_adenine_phosphoribosyltransferase_Clo1313_0908 | -
GPAR: GMP:diphosphate 5-phospho-alpha-D-ribosyltransferase | Guanine_c + 5-Phospho-alpha-D-ribose 1-diphosphate => GMP_c + H plus c + PPi_c | cytosol | 2.4.2.7, 2.4.2.8, 2.4.2.22 | GenBank_hypoxanthine_phosphoribosyltransferase_Clo1313_2927 or GenBank_adenine_phosphoribosyltransferase_Clo1313_0908 | -